# Biosynthesis of cofactors - Nicotiana tomentosiformis (part 1 of 2)
KEGG pathway nto01240
Organism: Nicotiana tomentosiformis (Eukaryotes > Plants > Eudicots > Nightshade family)
Projected from a reference pathway through KEGG orthologs, so not all of it need apply to this organism.
Class: Pathway map

[Heme biosynthesis, plants and bacteria, glutamate => heme (module M00121, complete in this genome)]
Step 1: L-Glutamate => L-Glutamyl-tRNA(Glu). tRNA(Glu) + L-Glutamate + ATP <=> L-Glutamyl-tRNA(Glu) + Diphosphate + AMP (R05578, EC 6.1.1.17). Catalysed by glutamyl-tRNA synthetase: 104107528, 104108636, 104114208.
Step 2: L-Glutamyl-tRNA(Glu) => (S)-4-Amino-5-oxopentanoate. L-Glutamyl-tRNA(Glu) + NADPH + H+ <=> (S)-4-Amino-5-oxopentanoate + tRNA(Glu) + NADP+ (R04109, EC 1.2.1.70). Catalysed by glutamyl-tRNA reductase: 104098341, 104105312.
Step 3: (S)-4-Amino-5-oxopentanoate => 5-Aminolevulinate. 5-Aminolevulinate <=> (S)-4-Amino-5-oxopentanoate (R02272, EC 5.4.3.8). Catalysed by glutamate-1-semialdehyde 2,1-aminomutase: 104107841.
Step 4: 5-Aminolevulinate => Porphobilinogen. 2 5-Aminolevulinate <=> Porphobilinogen + 2 H2O (R00036, EC 4.2.1.24). Catalysed by porphobilinogen synthase: 104092888.
Step 5: Porphobilinogen => Hydroxymethylbilane. 4 Porphobilinogen + H2O <=> Hydroxymethylbilane + 4 Ammonia (R00084, EC 2.5.1.61). Catalysed by hydroxymethylbilane synthase: 104097736, 104103836.
Step 6: Hydroxymethylbilane => Uroporphyrinogen III. Hydroxymethylbilane <=> Uroporphyrinogen III + H2O (R03165, EC 4.2.1.75). Catalysed by uroporphyrinogen-III synthase: 104101896.
Step 7: Uroporphyrinogen III => Coproporphyrinogen III. Uroporphyrinogen III <=> Coproporphyrinogen III + 4 CO2 (R03197, EC 4.1.1.37). Catalysed by uroporphyrinogen decarboxylase: 104104303, 104107853, 104114447.
Step 8: Coproporphyrinogen III => Protoporphyrinogen IX. Coproporphyrinogen III + Oxygen <=> Protoporphyrinogen IX + 2 CO2 + 2 H2O (R03220, EC 1.3.3.3). Catalysed by coproporphyrinogen III oxidase: 104085909.
Step 9: Protoporphyrinogen IX => Protoporphyrin. Protoporphyrinogen IX + 3 Oxygen <=> Protoporphyrin + 3 Hydrogen peroxide (R03222, EC 1.3.3.4). Catalysed by protoporphyrinogen/coproporphyrinogen III oxidase: 104099062, 104109448.
Step 10: Protoporphyrin => Heme. Protoporphyrin + Fe2+ <=> Heme + 2 H+ (R00310, EC 4.98.1.1). Catalysed by protoporphyrin/coproporphyrin ferrochelatase: 104116878, 104118904.

[Phylloquinone biosynthesis, chorismate (+ phytyl-PP) => phylloquinol (module M00932, complete in this genome)]
Step 1: Chorismate <=> Isochorismate (R01717, EC 5.4.4.2). Catalysed by menaquinone-specific isochorismate synthase: 104094073; isochorismate synthase / 2-succinyl-5-enolpyruvyl-6-hydroxy-3-cyclohexene-1-carboxylate synthase / 2-succinyl-6-hydroxy-2,4-cyclohexadiene-1-carboxylate synthase / o-succinylbenzoate synthase: 104112285.
Step 2: Isochorismate => 2-Succinyl-5-enolpyruvyl-6-hydroxy-3-cyclohexene-1-carboxylate. Isochorismate + 2-Oxoglutarate <=> 2-Succinyl-5-enolpyruvyl-6-hydroxy-3-cyclohexene-1-carboxylate + CO2 (R08165, EC 2.2.1.9). Catalysed by isochorismate synthase / 2-succinyl-5-enolpyruvyl-6-hydroxy-3-cyclohexene-1-carboxylate synthase / 2-succinyl-6-hydroxy-2,4-cyclohexadiene-1-carboxylate synthase / o-succinylbenzoate synthase: 104112285.
Step 3: 2-Succinyl-5-enolpyruvyl-6-hydroxy-3-cyclohexene-1-carboxylate => (1R,6R)-6-Hydroxy-2-succinylcyclohexa-2,4-diene-1-carboxylate. 2-Succinyl-5-enolpyruvyl-6-hydroxy-3-cyclohexene-1-carboxylate <=> (1R,6R)-6-Hydroxy-2-succinylcyclohexa-2,4-diene-1-carboxylate + Pyruvate (R08166, EC 4.2.99.20). Catalysed by isochorismate synthase / 2-succinyl-5-enolpyruvyl-6-hydroxy-3-cyclohexene-1-carboxylate synthase / 2-succinyl-6-hydroxy-2,4-cyclohexadiene-1-carboxylate synthase / o-succinylbenzoate synthase: 104112285.
Step 4: (1R,6R)-6-Hydroxy-2-succinylcyclohexa-2,4-diene-1-carboxylate => 2-Succinylbenzoate. 2-Succinylbenzoate + H2O <=> (1R,6R)-6-Hydroxy-2-succinylcyclohexa-2,4-diene-1-carboxylate (R04031, EC 4.2.1.113). Catalysed by isochorismate synthase / 2-succinyl-5-enolpyruvyl-6-hydroxy-3-cyclohexene-1-carboxylate synthase / 2-succinyl-6-hydroxy-2,4-cyclohexadiene-1-carboxylate synthase / o-succinylbenzoate synthase: 104112285.
Step 5: 2-Succinylbenzoate => 2-Succinylbenzoyl-CoA. ATP + 2-Succinylbenzoate + CoA <=> AMP + Diphosphate + 2-Succinylbenzoyl-CoA (R04030, EC 6.2.1.26). Catalysed by o-succinylbenzoate---CoA ligase: 104085528.
Step 6: 2-Succinylbenzoyl-CoA => 1,4-Dihydroxy-2-naphthoyl-CoA. 2-Succinylbenzoyl-CoA <=> 1,4-Dihydroxy-2-naphthoyl-CoA + H2O (R07263, EC 4.1.3.36). Catalysed by naphthoate synthase: 104119863.
Step 7: 1,4-Dihydroxy-2-naphthoyl-CoA => 1,4-Dihydroxy-2-naphthoate. 1,4-Dihydroxy-2-naphthoyl-CoA + H2O <=> 1,4-Dihydroxy-2-naphthoate + CoA (R07262, EC 3.1.2.28). Catalysed by 1,4-dihydroxy-2-naphthoyl-CoA hydrolase: 104086048, 104120957, 104120958.
Step 8: 1,4-Dihydroxy-2-naphthoate => 2-Carboxy-1,4-naphthoquinone. Reaction R12254. No gene is listed for this step.
Step 9: 2-Carboxy-1,4-naphthoquinone + Phytyl diphosphate => 2-Phytyl-1,4-naphthoquinone. Phytyl diphosphate + 2-Carboxy-1,4-naphthoquinone <=> 2-Phytyl-1,4-naphthoquinone + Diphosphate + CO2 (R12255, EC 2.5.1.130). Catalysed by 2-carboxy-1,4-naphthoquinone phytyltransferase: 104097428.
Step 10: 2-Phytyl-1,4-naphthoquinone => Demethylphylloquinol. 2-Phytyl-1,4-naphthoquinone + NADPH + H+ <=> Demethylphylloquinol + NADP+ (R11061, EC 1.6.5.12). Catalysed by demethylphylloquinone reductase: 104085114.
Step 11: Demethylphylloquinol => Phylloquinol. Demethylphylloquinol + S-Adenosyl-L-methionine <=> Phylloquinol + S-Adenosyl-L-homocysteine (R04994, EC 2.1.1.329). Catalysed by demethylphylloquinol methyltransferase: 104101649.

[Riboflavin biosynthesis, plants and bacteria, GTP => riboflavin/FMN/FAD (module M00125, complete in this genome)]
Step 1: GTP => 2,5-Diamino-6-(5-phospho-D-ribosylamino)pyrimidin-4(3H)-one. GTP + 4 H2O <=> Formate + 2,5-Diamino-6-(5-phospho-D-ribosylamino)pyrimidin-4(3H)-one + 2 Orthophosphate (R00425, EC 3.5.4.25). Catalysed by 3,4-dihydroxy 2-butanone 4-phosphate synthase / GTP cyclohydrolase II: 104088429, 104115614, 104116827.
Step 2: 2,5-Diamino-6-(5-phospho-D-ribosylamino)pyrimidin-4(3H)-one => 5-Amino-6-(5'-phosphoribosylamino)uracil. 2,5-Diamino-6-(5-phospho-D-ribosylamino)pyrimidin-4(3H)-one + H2O <=> 5-Amino-6-(5'-phosphoribosylamino)uracil + Ammonia (R03459, EC 3.5.4.26). Catalysed by diaminohydroxyphosphoribosylaminopyrimidine deaminase / 5-amino-6-(5-phosphoribosylamino)uracil reductase: 104084481, 104090735.
Step 3: 5-Amino-6-(5'-phosphoribosylamino)uracil => 5-Amino-6-(5'-phospho-D-ribitylamino)uracil. 5-Amino-6-(5'-phospho-D-ribitylamino)uracil + NADP+ <=> 5-Amino-6-(5'-phosphoribosylamino)uracil + NADPH + H+ (R03458, EC 1.1.1.193). Catalysed by diaminohydroxyphosphoribosylaminopyrimidine deaminase / 5-amino-6-(5-phosphoribosylamino)uracil reductase: 104084481, 104090735.
Step 4: 5-Amino-6-(5'-phospho-D-ribitylamino)uracil => 5-Amino-6-(1-D-ribitylamino)uracil. 5-Amino-6-(5'-phospho-D-ribitylamino)uracil + H2O <=> 5-Amino-6-(1-D-ribitylamino)uracil + Orthophosphate (R07280, EC 3.1.3.104). Catalysed by FMN hydrolase / 5-amino-6-(5-phospho-D-ribitylamino)uracil phosphatase: 104109484; 5-amino-6-(5-phospho-D-ribitylamino)uracil phosphatase: 104100243.
Step 5: New starting compound: D-Ribulose 5-phosphate => L-3,4-Dihydroxybutan-2-one 4-phosphate. D-Ribulose 5-phosphate <=> L-3,4-Dihydroxybutan-2-one 4-phosphate + Formate (R07281, EC 4.1.99.12). Catalysed by 3,4-dihydroxy 2-butanone 4-phosphate synthase / GTP cyclohydrolase II: 104088429, 104115614, 104116827.
Step 6: 5-Amino-6-(1-D-ribitylamino)uracil + L-3,4-Dihydroxybutan-2-one 4-phosphate => 6,7-Dimethyl-8-(D-ribityl)lumazine. 5-Amino-6-(1-D-ribitylamino)uracil + L-3,4-Dihydroxybutan-2-one 4-phosphate <=> 6,7-Dimethyl-8-(D-ribityl)lumazine + 2 H2O + Orthophosphate (R04457, EC 2.5.1.78). Catalysed by 6,7-dimethyl-8-ribityllumazine synthase: 104084533, 104117411.
Step 7: 6,7-Dimethyl-8-(D-ribityl)lumazine => Riboflavin. 2 6,7-Dimethyl-8-(D-ribityl)lumazine <=> Riboflavin + 5-Amino-6-(1-D-ribitylamino)uracil (R00066, EC 2.5.1.9). Catalysed by riboflavin synthase: 104087466.
Step 8: Riboflavin => FMN. ATP + Riboflavin <=> ADP + FMN (R00549, EC 2.7.1.26). Catalysed by riboflavin kinase / FMN hydrolase: 104084444, 104106417, 104114381.
Step 9: FMN => FAD. ATP + FMN <=> Diphosphate + FAD (R00161, EC 2.7.7.2). Catalysed by FAD synthetase: 104089119.

[Ascorbate biosynthesis, plants, fructose-6P => ascorbate (module M00114, complete in this genome)]
Step 1: D-Fructose 6-phosphate => D-Mannose 6-phosphate. D-Mannose 6-phosphate <=> D-Fructose 6-phosphate (R00772, EC 5.3.1.8). Catalysed by mannose-6-phosphate isomerase: 104088552, 104091434, 104110589.
Step 2: D-Mannose 6-phosphate <=> D-Mannose 1-phosphate (R01818, EC 5.4.2.8). Catalysed by phosphomannomutase: 104102334, 104112561.
Step 3: D-Mannose 1-phosphate => GDP-mannose. GTP + D-Mannose 1-phosphate <=> Diphosphate + GDP-mannose (R00885, EC 2.7.7.13). Catalysed by mannose-1-phosphate guanylyltransferase: 104089412, 104089423, 104090762, 104096959, 104102753.
Step 4: GDP-mannose <=> GDP-L-galactose (R00889, EC 5.1.3.18). Catalysed by GDP-D-mannose 3', 5'-epimerase: 104088944, 104104128.
Step 5: GDP-L-galactose => beta-L-Galactose 1-phosphate. GDP-L-galactose + D-Mannose 1-phosphate <=> beta-L-Galactose 1-phosphate + GDP-mannose (R07678, EC 2.7.7.69). Catalysed by GDP-L-galactose phosphorylase: 104085967, 104119100.
Step 6: beta-L-Galactose 1-phosphate => L-Galactose. beta-L-Galactose 1-phosphate + H2O <=> L-Galactose + Orthophosphate (R07674, EC 3.1.3.93). Catalysed by inositol-phosphate phosphatase / L-galactose 1-phosphate phosphatase: 104110594, 104119600.
Step 7: L-Galactose => L-Galactono-1,4-lactone. L-Galactose + NAD+ <=> L-Galactono-1,4-lactone + NADH + H+ (R07675, EC 1.1.1.316). Catalysed by L-galactose dehydrogenase: 104103548.
Step 8: L-Galactono-1,4-lactone => Ascorbate. L-Galactono-1,4-lactone + 2 Ferricytochrome c <=> Ascorbate + 2 Ferrocytochrome c + 2 H+ (R00640, EC 1.3.2.3). Catalysed by L-galactono-1,4-lactone dehydrogenase: 104110446.

[Tocopherol/tocotorienol biosynthesis, homogentisate + phytyl/geranylgeranyl-PP => tocopherol/tocotorienol (module M00112, complete in this genome)]
Step 1: Phytyl diphosphate + Homogentisate => 2-Methyl-6-phytylquinol. Phytyl diphosphate + Homogentisate <=> 2-Methyl-6-phytylquinol + Diphosphate + CO2 (R07500, EC 2.5.1.115). Catalysed by homogentisate phytyltransferase / homogentisate geranylgeranyltransferase: 104111194, 104113048.
Step 2: 2-Methyl-6-phytylquinol => 2,3-Dimethyl-5-phytylquinol. 2-Methyl-6-phytylquinol + S-Adenosyl-L-methionine <=> 2,3-Dimethyl-5-phytylquinol + S-Adenosyl-L-homocysteine (R07501, EC 2.1.1.295). Catalysed by MPBQ/MSBQ methyltransferase: 104092670, 104096486.
Step 3: 2,3-Dimethyl-5-phytylquinol <=> gamma-Tocopherol (R07502, EC 5.5.1.24). Catalysed by tocopherol cyclase: 104098970.
Step 4: gamma-Tocopherol => alpha-Tocopherol. S-Adenosyl-L-methionine + gamma-Tocopherol <=> S-Adenosyl-L-homocysteine + alpha-Tocopherol (R07236, EC 2.1.1.95). Catalysed by tocopherol O-methyltransferase: 104111647.
Step 5: From the product of step 1: 2-Methyl-6-phytylquinol <=> delta-Tocopherol (R07503, EC 5.5.1.24). Catalysed by tocopherol cyclase: 104098970.
Step 6: delta-Tocopherol => beta-Tocopherol. delta-Tocopherol + S-Adenosyl-L-methionine <=> beta-Tocopherol + S-Adenosyl-L-homocysteine (R07504, EC 2.1.1.95). Catalysed by tocopherol O-methyltransferase: 104111647.
Step 7: From the substrate of step 1: Geranylgeranyl diphosphate + Homogentisate => 6-Geranylgeranyl-2-methylbenzene-1,4-diol. Geranylgeranyl diphosphate + Homogentisate <=> Diphosphate + 6-Geranylgeranyl-2-methylbenzene-1,4-diol + CO2 (R10708, EC 2.5.1.116). Catalysed by homogentisate phytyltransferase / homogentisate geranylgeranyltransferase: 104111194, 104113048.
Step 8: 6-Geranylgeranyl-2-methylbenzene-1,4-diol => 6-Geranylgeranyl-2,3-dimethylbenzene-1,4-diol. S-Adenosyl-L-methionine + 6-Geranylgeranyl-2-methylbenzene-1,4-diol <=> S-Adenosyl-L-homocysteine + 6-Geranylgeranyl-2,3-dimethylbenzene-1,4-diol (R10710, EC 2.1.1.295). Catalysed by MPBQ/MSBQ methyltransferase: 104092670, 104096486.
Step 9: 6-Geranylgeranyl-2,3-dimethylbenzene-1,4-diol => gamma-Tocotrienol. gamma-Tocotrienol <=> 6-Geranylgeranyl-2,3-dimethylbenzene-1,4-diol (R10624, EC 5.5.1.24). Catalysed by tocopherol cyclase: 104098970.
Step 10: gamma-Tocotrienol => alpha-Tocotrienol. S-Adenosyl-L-methionine + gamma-Tocotrienol <=> S-Adenosyl-L-homocysteine + alpha-Tocotrienol (R10491, EC 2.1.1.95). Catalysed by tocopherol O-methyltransferase: 104111647.
Step 11: From the product of step 7: 6-Geranylgeranyl-2-methylbenzene-1,4-diol => delta-Tocotrienol. delta-Tocotrienol <=> 6-Geranylgeranyl-2-methylbenzene-1,4-diol (R10623, EC 5.5.1.24). Catalysed by tocopherol cyclase: 104098970.
Step 12: delta-Tocotrienol => beta-Tocotrienol. S-Adenosyl-L-methionine + delta-Tocotrienol <=> S-Adenosyl-L-homocysteine + beta-Tocotrienol (R10492, EC 2.1.1.95). Catalysed by tocopherol O-methyltransferase: 104111647.

[Thiamine biosynthesis, plants, AIR (+ NAD+) => TMP/thiamine/TPP (module M00897, complete in this genome)]
Step 1: Glycine + NAD+ => ADP-5-ethyl-4-methylthiazole-2-carboxylate. NAD+ + Glycine + [Protein]-L-cysteine <=> ADP-5-ethyl-4-methylthiazole-2-carboxylate + Nicotinamide + [Protein]-dehydroalanine + 3 H2O (R10685, EC 2.4.2.60). Catalysed by cysteine-dependent adenosine diphosphate thiazole synthase: 104087540.
Step 2: ADP-5-ethyl-4-methylthiazole-2-carboxylate => 2-(2-Carboxy-4-methylthiazol-5-yl)ethyl phosphate. Reaction R10711. No gene is listed for this step.
Step 3: New starting compound: Aminoimidazole ribotide => 4-Amino-2-methyl-5-(phosphooxymethyl)pyrimidine. Aminoimidazole ribotide + S-Adenosyl-L-methionine <=> 4-Amino-2-methyl-5-(phosphooxymethyl)pyrimidine + 5'-Deoxyadenosine + L-Methionine + Formate + CO (R03472, EC 4.1.99.17). Catalysed by phosphomethylpyrimidine synthase: 104117668.
Step 4: 4-Amino-2-methyl-5-(phosphooxymethyl)pyrimidine => 4-Amino-5-hydroxymethyl-2-methylpyrimidine diphosphate. ATP + 4-Amino-2-methyl-5-(phosphooxymethyl)pyrimidine <=> ADP + 4-Amino-5-hydroxymethyl-2-methylpyrimidine diphosphate (R04509, EC 2.7.4.7). Catalysed by hydroxymethylpyrimidine kinase / phosphomethylpyrimidine kinase / thiamine-phosphate diphosphorylase: 104097893.
Step 5: 4-Amino-5-hydroxymethyl-2-methylpyrimidine diphosphate + 2-(2-Carboxy-4-methylthiazol-5-yl)ethyl phosphate => Thiamin monophosphate. 4-Amino-5-hydroxymethyl-2-methylpyrimidine diphosphate + 2-(2-Carboxy-4-methylthiazol-5-yl)ethyl phosphate <=> Thiamin monophosphate + Diphosphate + CO2 (R10712, EC 2.5.1.3). Catalysed by hydroxymethylpyrimidine kinase / phosphomethylpyrimidine kinase / thiamine-phosphate diphosphorylase: 104097893.
Step 6: Thiamin monophosphate => Thiamine. Thiamin monophosphate + H2O <=> Thiamine + Orthophosphate (R02135, EC 3.1.3.100). Catalysed by thiamine phosphate phosphatase / amino-HMP aminohydrolase: 104088706, 104108252, 104109220.
Step 7: Thiamine => Thiamin diphosphate. ATP + Thiamine <=> AMP + Thiamin diphosphate (R00619, EC 2.7.6.2). Catalysed by thiamine pyrophosphokinase: 104093922.

[Pyrimidine ribonucleotide biosynthesis, UMP => UDP/UTP,CDP/CTP (module M00052, complete in this genome)]
Step 1: UMP <=> UDP. ATP + UMP <=> ADP + UDP (R00158, EC 2.7.4.14, 2.7.4.22). Catalysed by uridylate kinase: 104117286; UMP-CMP kinase: 104088482, 104099261, 104116150.
Step 2: UDP <=> UTP. ATP + UDP <=> ADP + UTP (R00156, EC 2.7.4.6). Catalysed by nucleoside-diphosphate kinase: 104092117, 104094707, 104097525, 104098233, 104101181, 104103456, 104116781.
Step 3: UTP => CTP. ATP + UTP + Ammonia <=> ADP + Orthophosphate + CTP (R00571, EC 6.3.4.2). Catalysed by CTP synthase: 104087542, 104089520, 104099267, 104115211. Alternatively: ATP + UTP + L-Glutamine + H2O <=> ADP + Orthophosphate + CTP + L-Glutamate (R00573, EC 6.3.4.2). Catalysed by CTP synthase: 104087542, 104089520, 104099267, 104115211.
Step 4: CTP <=> CDP. ATP + CDP <=> ADP + CTP (R00570, EC 2.7.4.6). Catalysed by nucleoside-diphosphate kinase: 104092117, 104094707, 104097525, 104098233, 104101181, 104103456, 104116781.

[NAD biosynthesis, aspartate => quinolinate => NAD (module M00115, complete in this genome)]
Step 1: L-Aspartate => Iminoaspartate. L-Aspartate + Oxygen <=> Iminoaspartate + Hydrogen peroxide (R00481, EC 1.4.3.16). Catalysed by L-aspartate oxidase: 104084829, 104090983.
Step 2: Iminoaspartate => Quinolinate. Quinolinate + 2 H2O + Orthophosphate <=> Iminoaspartate + Glycerone phosphate (R04292, EC 2.5.1.72). Catalysed by quinolinate synthase: 104104493.
Step 3: Quinolinate => Nicotinate D-ribonucleotide. Nicotinate D-ribonucleotide + Diphosphate + CO2 <=> Quinolinate + 5-Phospho-alpha-D-ribose 1-diphosphate (R03348, EC 2.4.2.19). Catalysed by nicotinate-nucleotide pyrophosphorylase (carboxylating): 104121046, 104121140.
Step 4: Nicotinate D-ribonucleotide => Deamino-NAD+. ATP + Nicotinate D-ribonucleotide <=> Diphosphate + Deamino-NAD+ (R03005, EC 2.7.7.1, 2.7.7.18). Catalysed by nicotinamide mononucleotide adenylyltransferase: 104110663.
Step 5: Deamino-NAD+ => NAD+. ATP + Deamino-NAD+ + L-Glutamine + H2O <=> AMP + Diphosphate + NAD+ + L-Glutamate (R00257, EC 6.3.5.1). Catalysed by NAD+ synthase (glutamine-hydrolysing): 104090432.

[Coenzyme A biosynthesis, pantothenate => CoA (module M00120, complete in this genome)]
Step 1: Pantothenate => D-4'-Phosphopantothenate. ATP + Pantothenate <=> ADP + D-4'-Phosphopantothenate (R03018, EC 2.7.1.33). Catalysed by type II pantothenate kinase: 104112762.
Step 2: D-4'-Phosphopantothenate => (R)-4'-Phosphopantothenoyl-L-cysteine. ATP + D-4'-Phosphopantothenate + L-Cysteine <=> AMP + Diphosphate + (R)-4'-Phosphopantothenoyl-L-cysteine (R04230, EC 6.3.2.51). Catalysed by phosphopantothenate---cysteine ligase (ATP): 104086248, 104107836.
Step 3: (R)-4'-Phosphopantothenoyl-L-cysteine => Pantetheine 4'-phosphate. (R)-4'-Phosphopantothenoyl-L-cysteine <=> Pantetheine 4'-phosphate + CO2 (R03269, EC 4.1.1.36). Catalysed by phosphopantothenoylcysteine decarboxylase: 104089686, 104118145.
Step 4: Pantetheine 4'-phosphate => Dephospho-CoA. ATP + Pantetheine 4'-phosphate <=> Diphosphate + Dephospho-CoA (R03035, EC 2.7.7.3). Catalysed by pantetheine-phosphate adenylyltransferase: 104087820.
Step 5: Dephospho-CoA => CoA. ATP + Dephospho-CoA <=> ADP + CoA (R00130, EC 2.7.1.24). Catalysed by dephospho-CoA kinase: 104118206.

[Biotin biosynthesis, pimeloyl-ACP/CoA => biotin (module M00123, complete in this genome)]
Step 1: Pimeloyl-[acyl-carrier protein] => 8-Amino-7-oxononanoate. Pimeloyl-[acyl-carrier protein] + L-Alanine <=> 8-Amino-7-oxononanoate + Acyl-carrier protein + CO2 (R10124, EC 2.3.1.47). Catalysed by 8-amino-7-oxononanoate synthase: 104101260, 104103399.
Step 2: New starting compound: Pimeloyl-CoA => 8-Amino-7-oxononanoate. Pimeloyl-CoA + L-Alanine <=> 8-Amino-7-oxononanoate + CoA + CO2 (R03210, EC 2.3.1.47). Catalysed by 8-amino-7-oxononanoate synthase: 104101260, 104103399.
Step 3: 8-Amino-7-oxononanoate => 7,8-Diaminononanoate. S-Adenosyl-L-methionine + 8-Amino-7-oxononanoate <=> S-Adenosyl-4-methylthio-2-oxobutanoate + 7,8-Diaminononanoate (R03231, EC 2.6.1.62). Catalysed by bifunctional dethiobiotin synthetase / spermidine---8-amino-7-oxononanoate transaminase: 104098085.
Step 4: 7,8-Diaminononanoate => Dethiobiotin. ATP + 7,8-Diaminononanoate + CO2 <=> ADP + Orthophosphate + Dethiobiotin (R03182, EC 6.3.3.3). Catalysed by bifunctional dethiobiotin synthetase / spermidine---8-amino-7-oxononanoate transaminase: 104098085.
Step 5: Dethiobiotin => Biotin. Dethiobiotin + Sulfur donor + 2 S-Adenosyl-L-methionine + 2 e- + 2 H+ <=> Biotin + 2 L-Methionine + 2 5'-Deoxyadenosine (R01078, EC 2.8.1.6). Catalysed by biotin synthase: 104088921.

[Molybdenum cofactor biosynthesis, GTP => molybdenum cofactor (module M00880, complete in this genome)]
Step 1: GTP => (8S)-3',8-Cyclo-7,8-dihydroguanosine 5'-triphosphate. GTP + S-Adenosyl-L-methionine + Reduced acceptor <=> (8S)-3',8-Cyclo-7,8-dihydroguanosine 5'-triphosphate + 5'-Deoxyadenosine + L-Methionine + Acceptor (R09394, EC 4.1.99.22). Catalysed by GTP 3',8-cyclase: 104107796.
Step 2: (8S)-3',8-Cyclo-7,8-dihydroguanosine 5'-triphosphate => Precursor Z. (8S)-3',8-Cyclo-7,8-dihydroguanosine 5'-triphosphate + H2O <=> Precursor Z + Diphosphate (R11372, EC 4.6.1.17). Catalysed by cyclic pyranopterin monophosphate synthase: 104113445.
Step 3: Precursor Z => Molybdopterin. Precursor Z + 2 Thiocarboxy-[sulfur-carrier protein] <=> Molybdopterin + 2 Sulfur-carrier protein (R09395, EC 2.8.1.12). Catalysed by molybdopterin synthase catalytic subunit: 104091407.
Step 4: Molybdopterin => Adenylated molybdopterin. ATP + Molybdopterin <=> Diphosphate + Adenylated molybdopterin (R09726, EC 2.7.7.75). Catalysed by gephyrin: 104096756.
Step 5: Adenylated molybdopterin => Molybdoenzyme molybdenum cofactor. Adenylated molybdopterin + Molybdate <=> Molybdoenzyme molybdenum cofactor + AMP + H2O (R09735, EC 2.10.1.1). Catalysed by gephyrin: 104096756.

[Adenine ribonucleotide biosynthesis, IMP => ADP,ATP (module M00049, complete in this genome)]
Step 1: IMP => N6-(1,2-Dicarboxyethyl)-AMP. GTP + IMP + L-Aspartate <=> GDP + Orthophosphate + N6-(1,2-Dicarboxyethyl)-AMP (R01135, EC 6.3.4.4). Catalysed by adenylosuccinate synthase: 104090268, 104106586.
Step 2: N6-(1,2-Dicarboxyethyl)-AMP => AMP. N6-(1,2-Dicarboxyethyl)-AMP <=> Fumarate + AMP (R01083, EC 4.3.2.2). Catalysed by adenylosuccinate lyase: 104086292.
Step 3: AMP => ADP. ATP + AMP <=> 2 ADP (R00127, EC 2.7.4.3). Catalysed by adenylate kinase: 104093343, 104098142, 104098574, 104099059, 104099169, 104099519, 104100615, 104104538, 104115413; adenylate kinase: 104089955, 104103531.
Step 4: ADP => ATP. ATP + NDP <=> ADP + Nucleoside triphosphate (R00331, EC 2.7.4.6). Catalysed by nucleoside-diphosphate kinase: 104092117, 104094707, 104097525, 104098233, 104101181, 104103456, 104116781.

[Lipoic acid biosynthesis, plants and bacteria, octanoyl-ACP => dihydrolipoyl-E2/H (module M00881, complete in this genome)]
Step 1: Octanoyl-[acp] => [Lipoyl-carrier protein E2]-N6-octanoyl-L-lysine. Octanoyl-[acp] + Lipoyl-carrier protein E2 <=> [Lipoyl-carrier protein E2]-N6-octanoyl-L-lysine + Acyl-carrier protein (R12427, EC 2.3.1.181). Catalysed by lipoyl(octanoyl) transferase: 104108642.
Step 2: [Lipoyl-carrier protein E2]-N6-octanoyl-L-lysine => Enzyme N6-(dihydrolipoyl)lysine. [Lipoyl-carrier protein E2]-N6-octanoyl-L-lysine + [Fe-S] cluster scaffold protein carrying a [4Fe-4S]2+ cluster + 2 S-Adenosyl-L-methionine + 2 Reduced [2Fe-2S] ferredoxin + 8 H+ <=> Enzyme N6-(dihydrolipoyl)lysine + [Fe-S] cluster scaffold protein + 2 Hydrogen sulfide + 4 Fe2+ + 2 L-Methionine + 2 5'-Deoxyadenosine + 2 Oxidized [2Fe-2S] ferredoxin (R12423, EC 2.8.1.8). Catalysed by lipoyl synthase: 104085037, 104098692, 104113247, 104119114.
Step 3: From the substrate of step 1: Octanoyl-[acp] => [Glycine cleavage system H]-N6-octanoyl-L-lysine. Octanoyl-[acp] + Glycine cleavage system H <=> [Glycine cleavage system H]-N6-octanoyl-L-lysine + Acyl-carrier protein (R12428, EC 2.3.1.181). Catalysed by lipoyl(octanoyl) transferase: 104108642; lipoyl(octanoyl) transferase 2: 104090702.
Step 4: [Glycine cleavage system H]-N6-octanoyl-L-lysine => Dihydrolipoylprotein. [Glycine cleavage system H]-N6-octanoyl-L-lysine + [Fe-S] cluster scaffold protein carrying a [4Fe-4S]2+ cluster + 2 S-Adenosyl-L-methionine + 2 Reduced [2Fe-2S] ferredoxin + 8 H+ <=> Dihydrolipoylprotein + [Fe-S] cluster scaffold protein + 2 Hydrogen sulfide + 4 Fe2+ + 2 L-Methionine + 2 5'-Deoxyadenosine + 2 Oxidized [2Fe-2S] ferredoxin (R12424, EC 2.8.1.8). Catalysed by lipoyl synthase: 104085037, 104098692, 104113247, 104119114.

[Glutathione biosynthesis, glutamate => glutathione (module M00118, complete in this genome)]
Step 1: L-Glutamate => gamma-L-Glutamyl-L-cysteine. ATP + L-Glutamate + L-Cysteine <=> ADP + Orthophosphate + gamma-L-Glutamyl-L-cysteine (R00894, EC 6.3.2.2). Catalysed by glutamate---cysteine ligase: 104110229.
Step 2: gamma-L-Glutamyl-L-cysteine => Glutathione. ATP + gamma-L-Glutamyl-L-cysteine + Glycine <=> ADP + Orthophosphate + Glutathione (R00497, EC 6.3.2.3). Catalysed by glutathione synthase: 104089587.

[Plastoquinone biosynthesis, homogentisate + solanesyl-PP => plastoquinol (module M00933, complete in this genome)]
Step 1: Homogentisate + all-trans-Nonaprenyl diphosphate => 2-Methyl-6-solanyl-1,4-benzoquinol. Homogentisate + all-trans-Nonaprenyl diphosphate <=> 2-Methyl-6-solanyl-1,4-benzoquinol + Diphosphate + CO2 (R08782, EC 2.5.1.117). Catalysed by homogentisate solanesyltransferase: 104097789.
